Organism: Bos taurus
Category: Metabolic
Propagated by homology from PW034337

Description
A triglyceride (TG, triacylglycerol, TAG, or triacylglyceride) is an ester derived from glycerol and three fatty acids. Triglycerides are the main constituents of body fat in humans and other animals, as well as vegetable fat. They are also present in the blood to enable the bidirectional transference of adipose fat and blood glucose from the liver, and are a major component of human skin oils (Wikipedia). De novo biosynthesis of triglycerides is also known as the phosphatidic acid pathway, and it is mainly associated with the liver and adipose tissue. All membrane-localized enzymes are coloured dark green in the image. First, dihydroxyacetone phosphate (or glycerone phosphate) from glycolysis is used by the cytosolic enzyme glycerol-3-phosphate dehydrogenase [NAD(+)] to synthesize sn-glycerol 3-phosphate. Second, the mitochondrial outer membrane enzyme glycerol-3-phosphate acyltransferase esterifies an acyl-group to the sn-1 position of sn-glycerol 3-phosphate to form 1-acyl-sn-glycerol 3-phosphate (lysophosphatidic acid or LPA). The next three steps are localized to the endoplasmic reticulum membrane. The enzyme 1-acyl-sn-glycerol-3-phosphate acyltransferase converts LPA into phosphatidic acid (1,2-diacyl-sn-glycerol 3-phosphate) by esterifying an acyl-group to the sn-2 position of the glycerol backbone. Next, magnesium-dependent phosphatidate phosphatase catalyzes the conversion of phosphatidic acid into diacylglycerol. Last, the enzyme diacylglycerol O-acyltransferase synthesizes triacylglycerol from diacylglycerol and a fatty acyl-CoA.

Reactions and transport
1. NADH + Dihydroxyacetone phosphate + Hydrogen Ion => NAD + Glycerol 3-phosphate; catalyst: Glycerol-3-phosphate dehydrogenase [NAD(+)], cytoplasmic (GPD1)
2. Nonadecanoyl-CoA + Glycerol 3-phosphate => Coenzyme A + LPA(19:0/0:0); catalyst: Dihydroxyacetone phosphate acyltransferase (GNPAT)
3. Transport: LPA(19:0/0:0) [Mitochondrial Outer Membrane] => LPA(19:0/0:0) [Endoplasmic Reticulum Membrane]
4. Docosanoyl-CoA + LPA(19:0/0:0) => Coenzyme A + PA(19:0/22:0); catalyst: 1-acyl-sn-glycerol-3-phosphate acyltransferase alpha (AGPAT1)
5. PA(19:0/22:0) + Water => Phosphate + DG(19:0/22:0/0:0); catalyst: Lipin 1 (LPIN1)
6. Isododecanoyl-CoA + DG(19:0/22:0/0:0) => Coenzyme A + TG(19:0/22:0/i-12:0); catalyst: Diacylglycerol O-acyltransferase 1 (DGAT1)

Linked pathways
Glycolysis via Dihydroxyacetone phosphate

Proteins
Glycerol-3-phosphate dehydrogenase [NAD(+)], cytoplasmic (GPD1, Q5EA88); Dihydroxyacetone phosphate acyltransferase (GNPAT, A4IF87); Lipin 1 (LPIN1, E1BPE8); Diacylglycerol O-acyltransferase 1 (DGAT1, Q8MK44); 1-acyl-sn-glycerol-3-phosphate acyltransferase alpha (AGPAT1, Q95JH2)

Metabolites
Coenzyme A; DG(19:0/22:0/0:0); Dihydroxyacetone phosphate; Docosanoyl-CoA; Glycerol 3-phosphate; Hydrogen Ion; Isododecanoyl-CoA; LPA(19:0/0:0); NAD; NADH; Nonadecanoyl-CoA; PA(19:0/22:0); Phosphate; TG(19:0/22:0/i-12:0); Water

References
PMID 8944226

Pathway: De Novo Triacylglycerol Biosynthesis TG(19:0/22:0/i-12:0) (SMP0108956, PW109999)